Reactions with no subsystem in Bdellovibrio bacteriovorus R0
Subsystem of EMBL GEMs Bdellovibrio bacteriovorus R0, a genome-scale metabolic model of Bdellovibrio bacteriovorus R0. It holds 21 reactions and 10 genes.

reaction | equation | compartment | EC | gene rule | PMID
FLDO: NAD(P)H-flavin oxidoreductase | Reduced FMN + NADP+ -> FMN + H+ + NADPH | cytosol | 1.5.1.39 | WP_061835841.1 | -
GRXR: Glutaredoxin reductase | Glutaredoxin (oxidized) + 2 Reduced glutathione -> Glutaredoxin (reduced) + Oxidized glutathione | cytosol | 1.8.4.2 | WP_061833335.1 or WP_061836793.1 | -
SCYSSL_1: SCYSSL | 2 Reduced glutathione + S-Sulfo-L-cysteine <-> L-Cysteine + Oxidized glutathione + H+ + Sulfite | cytosol | - | - | -
SHSL1_1: O succinylhomoserine lyase  L cysteine | L-Cysteine + O-Succinyl-L-homoserine -> H+ + Succinate + L Cystathionine | cytosol | - | - | -
CYSTGL_1: Cystathionine g lyase | H2O + L Cystathionine -> 2-Oxobutanoate + L-Cysteine + Ammonium | cytosol | - | WP_061834178.1 | -
Growth: Biomass reaction | 0.000215957 10-Formyltetrahydrofolate + 0.497466 L-Alanine + 0.000215957 S-Adenosyl-L-methionine + 0.286451 L-Arginine + 0.233442 L-Asparagine + 0.233442 L-Aspartate + 52.4155 ATP + 0.00504062 Calcium + 0.00504062 Chloride + 0.000557809 CoA + 9.68419e-05 Co2+ + 0.129292 CTP + 0.000686609 Cu2+ + 0.0886878 L-Cysteine + 0.0253397 DATP + 0.0261638 DCTP + 0.0261638 DGTP + 0.0253397 DTTP + 0.000215957 FAD + 0.00650293 Fe2+ + 0.00756142 Fe3+ + 0.254849 L-Glutamine + 0.254849 L-Glutamate + 0.59329 Glycine + 0.208303 GTP + 47.0666 H2O + 0.0917461 L-Histidine + 0.281354 L-Isoleucine + 0.189029 Potassium + 0.436303 L-Leucine + 0.332324 L-Lysine + 0.148832 L-Methionine + 0.00840103 Magnesium + 0.000215957 5,10-Methylenetetrahydrofolate + 0.000669178 Mn2+ + 9.68419e-05 Menaquinol 8 + 0.00177318 NAD+ + 0.000432883 NADP+ + 0.179414 L-Phenylalanine + 0.214074 L-Proline + 0.000215957 Pyridoxal 5'-phosphate + 0.000215957 Riboflavin + 0.208977 L-Serine + 0.004201 Sulfate + 0.000215957 5,6,7,8-Tetrahydrofolate + 0.000215957 Thiamine diphosphate + 0.245675 L-Threonine + 0.0550478 L-Tryptophan + 0.133541 L-Tyrosine + 0.0968419 Undecaprenyl-diphospho-N-acetylmuramoyl-(N-acetylglucosamine)-L-ala-D-glu-meso-2,6-diaminopimeloyl-D-ala-D-ala + 0.139553 UTP + 0.409798 L-Valine + 0.000330231 Zinc -> 52.2462 ADP + 52.2462 H+ + 52.242 Phosphate + 0.749462 Diphosphate | cytosol | - | - | -
SULR3_1: Sulfite reductase (ferredoxin dependent) | 8 H+ + Sulfite + 3 Ferredoxin (reduced form 4:2) -> 3 H2O + Hydrogen sulfide + 3 Ferredoxin (oxidized form 4:2) | cytosol | - | - | -
HACD1_2: 3 hydroxyacyl CoA dehydrogenase  acetoacetyl CoA | Acetoacetyl-CoA + H+ + NADH <-> NAD+ + S 3 Hydroxybutyryl CoA | cytosol | - | WP_061836025.1 | -
ECOAH1_2: 3 hydroxyacyl CoA dehydratase  3 hydroxybutanoyl CoA | S 3 Hydroxybutyryl CoA <-> Crotonoyl-CoA + H2O | cytosol | - | - | -
ICH: IMP cyclohydrolase | 5-Formamido-1-(5-phospho-D-ribosyl)imidazole-4-carboxamide -> H2O + IMP | cytosol | 3.5.4.10 | WP_061833484.1 | -
KAT2: 3-ketoacyl-CoA thiolase | 3-Oxohexanoyl-CoA + CoA -> Acetyl-CoA + Butanoyl-CoA | cytosol | 2.3.1.9 | WP_061836034.1 | -
HMGCOASi: Hydroxymethylglutaryl CoA synthase (ir) | Acetoacetyl-CoA + Acetyl-CoA + H2O -> CoA + H+ + Hydroxymethylglutaryl CoA | cytosol | 2.3.3.10 | - | -
HMGCOARi: Hydroxymethylglutaryl CoA reductase (ir) | 2 H+ + 2 NADPH + Hydroxymethylglutaryl CoA -> CoA + 2 NADP+ + R Mevalonate | cytosol | 1.1.1.34 | WP_061835348.1 | -
KAT3: 3-ketoacyl-CoA thiolase | 3-Oxooctanoyl-CoA + CoA -> Acetyl-CoA + Hexanoyl-CoA (n-C6:0CoA) | cytosol | 2.3.1.9 | WP_061836034.1 | -
KAT4: 3-ketoacyl-CoA thiolase | 3-Oxodecanoyl-CoA + CoA -> Acetyl-CoA + Octanoyl-CoA (n-C8:0CoA) | cytosol | 2.3.1.9 | WP_061836034.1 | -
KAT5: 3-ketoacyl-CoA thiolase | 3-Oxododecanoyl-CoA + CoA -> Acetyl-CoA + Decanoyl-CoA (n-C10:0CoA) | cytosol | 2.3.1.9 | WP_061836034.1 | -
KAT6: 3-ketoacyl-CoA thiolase | 3-Oxotetradecanoyl-CoA + CoA -> Acetyl-CoA + Dodecanoyl-CoA (n-C12:0CoA) | cytosol | 2.3.1.9 | WP_061836034.1 | -
KAT7: 3-ketoacyl-CoA thiolase | 3-Oxohexadecanoyl-CoA + CoA -> Acetyl-CoA + Tetradecanoyl-CoA (n-C14:0CoA) | cytosol | 2.3.1.9 | WP_061836034.1 | -
NCTPPRT: Nicotinate phosphoribosyltransferase | Nicotinate D-ribonucleotide + Diphosphate <-> H+ + Nicotinate + 5-Phospho-alpha-D-ribose 1-diphosphate | cytosol | - | - | -
PGK_1: Phosphoglycerate kinase | 3-Phospho-D-glyceroyl phosphate + ADP <-> 3-Phospho-D-glycerate + ATP | cytosol | - | WP_061836604.1 | -
PGM_1: Phosphoglycerate mutase | 3-Phospho-D-glycerate <-> D-Glycerate 2-phosphate | cytosol | 5.4.2.12 | WP_081111897.1 | -

Genes: WP_061834178.1, WP_061835841.1, WP_061833335.1, WP_061836793.1, WP_061836025.1, WP_061835348.1, WP_061833484.1, WP_061836034.1, WP_061836604.1, WP_081111897.1